Glycerophospholipid metabolism in an organism or community that the file does not name
Subsystem of Model Exported from COBRA Toolbox (gibbslab/GSMs), a genome-scale metabolic model of an organism or community that the file does not name. It holds 46 reactions and 77 genes.
The model file names no subsystems; reactions are grouped by the subsystem or pathway that their identifiers have in BiGG, VMH, KEGG or MetaCyc, so a group may be only a fragment of its pathway.

reaction | equation | compartment | EC | gene rule | PMID
R02756: rxn06233 | NADP+ + 1_Acyl_sn_glycerol 3_phosphate <=> H+ + NADPH + Acylglycerone phosphate | cytosol | - | - | -
R09035: acyl-CoA:1-acyl-sn-glycero-3-phosphoserine O-acyltransferase | Acyl_CoA + 1_Acyl_sn_glycero_3_phosphoserine => CoA + Phosphatidylserine | cytosol | - | 102606352 and 102586748 and 102596518 | -
R02055: Phsophatidyl-L-serine carboxy-lyase | Phosphatidylserine => CO2 + Phosphatidylethanolamine | cytosol | - | 102591241 | -
R02056: S-Adenosyl-L-methionine:phosphatidylethanolamine N-methyltransferase | S_Adenosyl_L_methionine + Phosphatidylethanolamine => S_Adenosyl_L_homocysteine + Phosphatidyl_N_methylethanolamine | cytosol | - | - | -
R03424: S-Adenosyl-L-methionine:phosphatidyl-N-methylethanolamine | S_Adenosyl_L_methionine + Phosphatidyl_N_methylethanolamine => S_Adenosyl_L_homocysteine + Phosphatidyl_N_dimethylethanolamine | cytosol | - | 102581223 | -
R01320: S-Adenosyl-L-methionine:phosphatidyl-N-methylethanolamine | S_Adenosyl_L_methionine + Phosphatidyl_N_dimethylethanolamine => Phosphatidylcholine + S_Adenosyl_L_homocysteine | cytosol | - | 102581223 | -
R01310: Phosphatidylcholine phosphatidohydrolase | H2O + Phosphatidylcholine => Phosphatidate + Choline | cytosol | - | (102600156 and 102593473 and 102579042 and 102595135 and 102597975 and 102589082 and 102599532 and 102591861 and 102605359 and 102588687 and 102597936 and 102589221 and 102591907 and 102583483 and 102588987 and 102600860) or 102583511 | -
R01021: ATP:choline phosphotransferase | ATP + Choline => ADP + Choline phosphate | cytosol | - | 102582451 and 102605097 | -
R06869: S-Adenosyl-L-methionine:phosphodimethylethanolamine | S_Adenosyl_L_methionine + Phosphodimethylethanolamine <=> S_Adenosyl_L_homocysteine + Choline phosphate | cytosol | - | 102596533 and 102587578 and 102597155 | -
R01890: CTP:choline-phosphate cytidylyltransferase | CTP + Choline phosphate => Diphosphate + CDP_choline | cytosol | - | 102585509 and 102605049 | -
R01799: CTP:phosphatidate cytidyltransferase | CTP + Phosphatidate => Diphosphate + CDP_diacylglycerol | cytosol | - | 102597765 and 102578208 and 102599688 and 102589563 | -
R02030: rxn06081 | CDP_diacylglycerol + Phosphatidylglycerol => CMP + Cardiolipin | cytosol | - | 102596784 | -
R07390: cardiolipin synthase | 2 Phosphatidylglycerol <=> Glycerol + Cardiolipin | cytosol | - | - | -
R09037 | Acyl_CoA + Monolysocardiolipin <=> CoA + Cardiolipin | cytosol | - | (102578741 and 102579191) or (102595519 and 102595647) | -
R09038: cardiolipin acylhydrolase | H2O + Cardiolipin <=> Fatty acid + Monolysocardiolipin | cytosol | - | - | -
R03417: L-2-Lysophosphatidylethanolamine aldehydohydrolase | H2O + 2_Acyl_sn_glycero_3_phosphoethanolamine <=> Fatty acid + sn_glycero_3_Phosphoethanolamine | cytosol | - | 102582628 and 102590910 and 102593417 and 102581986 and 102578306 | -
R01470: sn-Glycero-3-phosphoethanolamine glycerophosphohydrolase | H2O + sn_glycero_3_Phosphoethanolamine <=> sn_Glycerol 3_phosphate + Ethanolamine | cytosol | - | 102605105 | -
R01468: ATP:ethanolamine O-phosphotransferase | ATP + Ethanolamine => ADP + Ethanolamine phosphate | cytosol | - | 102589881 or (102582451 and 102605097) | -
R02037: S-Adenosyl-L-methionine:ethanolamine-phosphate N-methyltransferase | S_Adenosyl_L_methionine + Ethanolamine phosphate => S_Adenosyl_L_homocysteine + N_Methylethanolamine phosphate | cytosol | - | 102596533 and 102587578 and 102597155 | -
R06868: S-Adenosyl-L-methionine:methylethanolamine phosphate | S_Adenosyl_L_methionine + N_Methylethanolamine phosphate => S_Adenosyl_L_homocysteine + Phosphodimethylethanolamine | cytosol | - | 102596533 and 102587578 and 102597155 | -
R02038: CTP:ethanolamine-phosphate cytidylyltransferase | Ethanolamine phosphate + CTP => Diphosphate + CDP_ethanolamine | cytosol | - | 102586221 and 102594626 and 102590819 | -
R02057: CDPethanolamine:1,2-diacylglycerol ethanolaminephosphotransferase | CDP_ethanolamine + 1,2_Diacyl_sn_glycerol => CMP + Phosphatidylethanolamine | cytosol | - | 102602055 | -
R02051: Phosphatidylethanolamine phosphatidohydrolase | H2O + Phosphatidylethanolamine => Phosphatidate + Ethanolamine | cytosol | - | (102600156 and 102593473 and 102579042 and 102595135 and 102597975 and 102589082 and 102599532 and 102591861 and 102605359 and 102588687 and 102597936 and 102589221 and 102591907 and 102583483 and 102588987 and 102600860) or 102583511 | -
R07376: rxn07254 | L_Serine + Phosphatidylethanolamine <=> Ethanolamine + Phosphatidylserine | cytosol | - | 102585428 and 102596511 | -
R04034: Phosphatidylserine 1-acylhydrolase | H2O + Phosphatidylserine => Fatty acid + 2_Acyl_sn_glycero_3_phosphoserine | cytosol | - | 102587052 and 102596653 and 102595996 and 102596986 | -
R02052: Phosphatidylethanolamine cholinephosphohydrolase | H2O + Phosphatidylethanolamine => Ethanolamine phosphate + 1,2_Diacyl_sn_glycerol | cytosol | - | 102580356 and 102590193 and 102598393 | -
R02053: Phosphatidylethanolamine 2-acylhydrolase | H2O + Phosphatidylethanolamine => Fatty acid + 1_Acyl_sn_glycero_3_phosphoethanolamine | cytosol | - | 102583349 or (102603740 and 102582532) | -
R04480: rxn06706 | Acyl_CoA + 1_Acyl_sn_glycero_3_phosphoethanolamine <=> CoA + Phosphatidylethanolamine | cytosol | - | 102606352 and 102586748 and 102596518 | -
R02054: Phosphatidylethanolamine 1-acylhydrolase | H2O + Phosphatidylethanolamine => Fatty acid + 2_Acyl_sn_glycero_3_phosphoethanolamine | cytosol | - | 102587052 and 102596653 and 102595996 and 102596986 | -
R00848: sn-Glycerol-3-phosphate:(acceptor) 2-oxidoreductase | FAD + sn_Glycerol 3_phosphate <=> FADH2 + Glycerone phosphate | cytosol | - | 102601220 | -
R00842: sn-Glycerol-3-phosphate:NAD+ 2-oxidoreductase | NAD+ + sn_Glycerol 3_phosphate <=> NADH + H+ + Glycerone phosphate | cytosol | - | 102595467 and 102579026 and 102593283 and 102595194 | -
R00856: CTP:sn-glycerol-3-phosphate cytidylyltransferase | CTP + sn_Glycerol 3_phosphate <=> Diphosphate + CDP_glycerol | cytosol | - | - | -
R00855: CDPglycerol phosphoglycerohydrolase | H2O + CDP_glycerol => CMP + sn_Glycerol 3_phosphate | cytosol | - | 102587466 | -
R01801: CDPdiacylglycerol:sn-glycerol-3-phosphate 3-phosphatidyltransferase | sn_Glycerol 3_phosphate + CDP_diacylglycerol => CMP + Phosphatidylglycerophosphate | cytosol | - | 102579477 and 102597147 | -
R02029: Phosphatidylglycerophosphate phosphohydrolase | H2O + Phosphatidylglycerophosphate => Orthophosphate + Phosphatidylglycerol | cytosol | - | 102595000 and 102598279 | -
R02027: Phosphatidylglycerol cholinephosphohydrolase | H2O + Phosphatidylglycerol => sn_Glycerol 3_phosphate + 1,2_Diacyl_sn_glycerol | cytosol | - | 102580356 and 102590193 and 102598393 | -
R01312: Phosphatidylcholine cholinephosphohydrolase | H2O + Phosphatidylcholine => 1,2_Diacyl_sn_glycerol + Choline phosphate | cytosol | - | 102580356 and 102590193 and 102598393 | -
R01315: Phosphatidylcholine 2-acylhydrolase | H2O + Phosphatidylcholine => 1_Acyl_sn_glycero_3_phosphocholine + Fatty acid | cytosol | - | 102583349 or (102603740 and 102582532) | -
R01318: Acyl-CoA:1-acyl-sn-glycero-3-phosphocholine O-acyltransferase | 1_Acyl_sn_glycero_3_phosphocholine + Acyl_CoA => Phosphatidylcholine + CoA | cytosol | - | (102590874 and 102600970) or (102606352 and 102586748 and 102596518) | -
R01316: Phosphatidylcholine 1-acylhydrolase | H2O + Phosphatidylcholine => 2_Acyl_sn_glycero_3_phosphocholine + Fatty acid | cytosol | - | 102587052 and 102596653 and 102595996 and 102596986 | -
R02747: 2-Acyl-sn-glycero-3-phosphocholine acylhydrolase | H2O + 2_Acyl_sn_glycero_3_phosphocholine => Fatty acid + sn_glycero_3_Phosphocholine | cytosol | - | 102582628 and 102590910 and 102593417 and 102581986 and 102578306 | -
R01030: sn-Glycero-3-phosphocholine glycerophosphohydrolase | H2O + sn_glycero_3_Phosphocholine => sn_Glycerol 3_phosphate + Choline | cytosol | - | 102605105 | -
R02746: 1-Acyl-sn-glycero-3-phosphocholine acylhydrolase | H2O + 1_Acyl_sn_glycero_3_phosphocholine => Fatty acid + sn_glycero_3_Phosphocholine | cytosol | - | 102597068 | -
R09036: acyl-CoA:1-acyl-sn-glycero-3-phosphoglycerol O-acyltransferase | Acyl_CoA + 1_Acyl_sn_glycero_3_phosphoglycerol => CoA + Phosphatidylglycerol | cytosol | - | (102590874 and 102600970) or (102595519 and 102595647) or (102606352 and 102586748 and 102596518) | -
R03360: 1-Phosphatidyl-D-myo-inositol 2-acylhydrolase | H2O + 1_Phosphatidyl_D_myo_inositol => Carboxylate + 1_Acylglycerophosphoinositol | cytosol | - | - | -
R09034: acyl-CoA:1-acyl-sn-glycero-3-phosphoinositol O-acyltransferase | Acyl_CoA + 1_Acylglycerophosphoinositol => CoA + 1_Phosphatidyl_D_myo_inositol | cytosol | - | (102595519 and 102595647) or (102606352 and 102586748 and 102596518) or (102591458 and 102584519 and 102596950) | -